One subsystem of KBase model GCF_000007385.1, a genome-scale metabolic model of Xanthomonas oryzae pv. oryzae KACC 10331: 8 reactions and 8 genes.
The model file names no subsystems; reactions are grouped by the subsystem or pathway that their identifiers have in BiGG, VMH, KEGG or MetaCyc, so a group may be only a fragment of its pathway.

- H2O + Maltose => 2 D-Glucose in the cytosol. maltose glucohydrolase (EC 3.2.1.20), encoded by XOO_RS14365.
- Maltose + Maltotetraose <=> D-Glucose + Maltopentaose in the cytosol. Amylomaltase (maltotetraose) (EC 2.4.1.25, 2.4.1.8, 3.2.1.20), encoded by XOO_RS00545.
- Maltose + Maltopentaose <=> D-Glucose + Maltohexaose in the cytosol. Amylomaltase (maltopentaose) (EC 2.4.1.25, 2.4.1.8, 3.2.1.20), encoded by XOO_RS00545.
- Maltose + Amylotriose <=> D-Glucose + Maltotetraose in the cytosol. Amylomaltase (maltotriose) (EC 2.4.1.25, 2.4.1.8, 3.2.1.20), encoded by XOO_RS00545.
- H2O + TRHL <=> 2 D-Glucose in the cytosol. alpha,alpha-Trehalose glucohydrolase (EC 3.2.1.28), encoded by XOO_RS19915.
- H2O + CELB => 2 beta-D-Glucose in the cytosol. cellobiose glucohydrolase (EC 3.2.1.21), encoded by (XOO_RS20400 and XOO_RS11590 and XOO_RS10150) or XOO_RS11615.
- H2O + Trehalose 6-phosphate => Phosphate + TRHL in the cytosol. Trehalose-6-phosphate phosphohydrolase (EC 3.1.3.12), encoded by XOO_RS07775.
- H2O + CELB => 2 D-Glucose in the cytosol. cellobiose glucohydrolase (EC 3.2.1.21, 3.2.1.74), encoded by XOO_RS20400 and XOO_RS11590 and XOO_RS10150.

Subsystem: Starch and sucrose metabolism